Organism: Rattus norvegicus
Category: Metabolic

Reactions:
1. NADH + Dihydroxyacetone phosphate + Hydrogen Ion => NAD + Glycerol 3-phosphate; catalyst: Glycerol-3-phosphate dehydrogenase [NAD(+)], cytoplasmic (Gpd1l)
2. Palmitoleyl-CoA + Glycerol 3-phosphate => Coenzyme A + LPA(16:1(9Z)/0:0); catalyst: Glycerol-3-phosphate acyltransferase 2, mitochondrial (Gpat2)
3. Transport: LPA(16:1(9Z)/0:0) [Mitochondrial Outer Membrane] => LPA(16:1(9Z)/0:0) [Endoplasmic Reticulum Membrane]
4. LPA(16:1(9Z)/0:0) + Oleoyl-CoA => Coenzyme A + PA(16:1(9Z)/18:1(9Z)); catalyst: 1-acylglycerol-3-phosphate O-acyltransferase 1
5. PA(16:1(9Z)/18:1(9Z)) + Water => DG(16:1(9Z)/18:1(9Z)/0:0) + Phosphate; catalyst: Lipin 2
6. Dihomo-gamma-Linolenoyl-CoA + DG(16:1(9Z)/18:1(9Z)/0:0) => Coenzyme A + TG(16:1(9Z)/18:1(9Z)/20:3(8Z,11Z,14Z)); catalyst: Diacylglycerol O-acyltransferase (Dgat1)

Linked pathways:
Glycolysis via Dihydroxyacetone phosphate

Proteins:
Glycerol-3-phosphate dehydrogenase [NAD(+)] (Gpd1l, D3ZAP9); Glycerol-3-phosphate acyltransferase 2, mitochondrial (Gpat2, D3ZI76); 1-acylglycerol-3-phosphate O-acyltransferase 1; Lipin 2; Diacylglycerol O-acyltransferase 1 (Dgat1, Q9ERM3)

Metabolites:
Coenzyme A; DG(16:1(9Z)/18:1(9Z)/0:0); Dihomo-gamma-Linolenoyl-CoA; Dihydroxyacetone phosphate; Glycerol 3-phosphate; Hydrogen Ion; LPA(16:1(9Z)/0:0); NAD; NADH; Oleoyl-CoA; PA(16:1(9Z)/18:1(9Z)); Palmitoleyl-CoA; Phosphate; TG(16:1(9Z)/18:1(9Z)/20:3(8Z,11Z,14Z)); Water

Description:
A triglyceride (TG, triacylglycerol, TAG, or triacylglyceride) is an ester derived from glycerol and three fatty acids. Triglycerides are the main constituents of body fat in humans and other animals, as well as vegetable fat. They are also present in the blood to enable the bidirectional transference of adipose fat and blood glucose from the liver, and are a major component of human skin oils (Wikipedia). De novo biosynthesis of triglycerides is also known as the phosphatidic acid pathway, and it is mainly associated with the liver and adipose tissue. All membrane-localized enzymes are coloured dark green in the image. First, dihydroxyacetone phosphate (or glycerone phosphate) from glycolysis is used by the cytosolic enzyme glycerol-3-phosphate dehydrogenase [NAD(+)] to synthesize sn-glycerol 3-phosphate. Second, the mitochondrial outer membrane enzyme glycerol-3-phosphate acyltransferase esterifies an acyl-group to the sn-1 position of sn-glycerol 3-phosphate to form 1-acyl-sn-glycerol 3-phosphate (lysophosphatidic acid or LPA). The next three steps are localized to the endoplasmic reticulum membrane. The enzyme 1-acyl-sn-glycerol-3-phosphate acyltransferase converts LPA into phosphatidic acid (1,2-diacyl-sn-glycerol 3-phosphate) by esterifying an acyl-group to the sn-2 position of the glycerol backbone. Next, magnesium-dependent phosphatidate phosphatase catalyzes the conversion of phosphatidic acid into diacylglycerol. Last, the enzyme diacylglycerol O-acyltransferase synthesizes triacylglycerol from diacylglycerol and a fatty acyl-CoA.

Pathway: De Novo Triacylglycerol Biosynthesis TG(16:1(9Z)/18:1(9Z)/20:3(8Z,11Z,14Z)) (SMP0089566, PW090586)